AGORA2 Ruminococcaceae nov ERR1022311: Propanoate metabolism
Organism: Ruminococcaceae nov ERR1022311
4 reactions and 7 genes.

- Acetoacetate + ATP + Coenzyme A → Acetoacetyl-CoA + AMP + Diphosphate in the cytosol. Acetoacetyl Coenzyme A:Acetate Coa-Transferase (EC 6.2.1.16), encoded by (ERR1022311.contigs.RAST.CDS.1151 or ERR1022311.contigs.RAST.CDS.1536 or ERR1022311.contigs.RAST.CDS.2017) and unknown gene.
- 2-Oxobutanoate + Coenzyme A → Formate + Propanoyl-CoA in the cytosol. 2-Oxobutanoate formate lyase (EC 2.3.1.54), encoded by ERR1022311.contigs.RAST.CDS.1890 or ERR1022311.contigs.RAST.CDS.2182.
- hydrogenphosphate + Propanoyl-CoA → Coenzyme A + Propanoyl phosphate in the cytosol. Phosphate acetyltransferase (EC 2.3.1.8), encoded by ERR1022311.contigs.RAST.CDS.1072.
- ADP + Propanoyl phosphate ⇌ ATP + Propionate in the cytosol. Propionate kinase (EC 2.7.2.1), encoded by ERR1022311.contigs.RAST.CDS.1073.